SRR22360833_bin.13 (ParkinsonLab/Chicken_microbiome): ethylene glycol degradation
Organism: an organism or community that the file does not name
4 reactions and 1 gene.

- NAD + 1,2-Ethanediol <=> H+ + NADH + Glycolaldehyde in the cytosol. 1,2-Ethanediol:NAD+ oxidoreductase (EC 1.1.1.77), encoded by k141_169840_820_1959. KEGG R01781; MetaNetX MNXR107167.
- NAD + 1,2-Propanediol <=> H+ + NADH + L-Lactaldehyde in the cytosol. Propane-1,2-diol:NAD+ oxidoreductase (EC 1.1.1.77), encoded by k141_169840_820_1959. KEGG R02257; MetaNetX MNXR107413.
- NAD + (2S)-propane-1,2-diol <=> H+ + NADH + L-Lactaldehyde in the cytosol. (S)-Propane-1,2-diol:NAD+ oxidoreductase (EC 1.1.1.77), encoded by k141_169840_820_1959.
- NAD + (R)-1,2-Propanediol <=> H+ + NADH + D-Lactaldehyde in the cytosol. (R)-Propane-1,2-diol:NAD+ oxidoreductase (EC 1.1.1.77), encoded by k141_169840_820_1959. KEGG R03080; MetaNetX MNXR95713.